Pathway: Phenylalanine metabolism - Mycobacterium tuberculosis Haarlem/NITR202
KEGG pathway mtuh00360
Organism: Mycobacterium tuberculosis Haarlem/NITR202 (Prokaryotes > Bacteria > Actinomycetota > Mycobacterium)
The steps and any description are KEGG's general ones. This genome's genes are matched to them by orthology.
Class: Metabolism > Amino acid metabolism

## Reactions
- 2-Hydroxy-2,4-pentadienoate => 4-Hydroxy-2-oxopentanoate. 2-Hydroxy-2,4-pentadienoate + H2O <=> 4-Hydroxy-2-oxopentanoate (R02601, EC 4.2.1.80). Catalysed by 2-keto-4-pentenoate hydratase: I917_24815.
- 4-Hydroxy-2-oxopentanoate => Acetaldehyde. Acetaldehyde + Pyruvate <=> 4-Hydroxy-2-oxopentanoate (R00750, EC 4.1.3.39). Catalysed by 4-hydroxy 2-oxovalerate aldolase: I917_24355, I917_24800.
- Acetaldehyde <=> Acetyl-CoA. Acetaldehyde + CoA + NAD+ <=> Acetyl-CoA + NADH + H+ (R00228, EC 1.2.1.10). Catalysed by acetaldehyde dehydrogenase: I917_24810.
- 5-Carboxy-2-pentenoyl-CoA => (3S)-3-Hydroxyadipyl-CoA. 5-Carboxy-2-pentenoyl-CoA + H2O <=> (3S)-3-Hydroxyadipyl-CoA (R06942, EC 4.2.1.17). Catalysed by enoyl-CoA hydratase: I917_10450, I917_17560, I917_21335.
- (3S)-3-Hydroxyadipyl-CoA => 3-Oxoadipyl-CoA. (3S)-3-Hydroxyadipyl-CoA + NAD+ <=> 3-Oxoadipyl-CoA + NADH + H+ (R06941, EC 1.1.1.157). Catalysed by 3-hydroxybutyryl-CoA dehydrogenase: I917_03355, I917_12165.
- Phenylpyruvate <=> L-Phenylalanine. L-Phenylalanine + 2-Oxoglutarate <=> Phenylpyruvate + L-Glutamate (R00694, EC 2.6.1.9). Catalysed by histidinol-phosphate aminotransferase: I917_11285, I917_15705, I917_26490.
- 2-Phenylacetamide => Phenylacetic acid. 2-Phenylacetamide + H2O <=> Phenylacetic acid + Ammonia (R02540, EC 3.5.1.4). Catalysed by amidase: I917_16615, I917_20160, I917_22315, I917_23730.
- L-Phenylalanine => 2-Phenylacetamide. L-Phenylalanine + Oxygen <=> 2-Phenylacetamide + CO2 (R00698, EC 1.11.1.21). Catalysed by catalase-peroxidase: I917_13515.
- Phenethylamine <=> Phenylacetaldehyde. Phenethylamine + Oxygen + H2O <=> Phenylacetaldehyde + Ammonia + Hydrogen peroxide (R02613, EC 1.4.3.4). Catalysed by monoamine oxidase: I917_22280.
